Glyoxylate and dicarboxylate metabolism in Saccharomyces cerevisiae S288C
Subsystem of The Consensus Genome-Scale Metabolic Model of Yeast (hongzhonglu/digital_cell_course), a genome-scale metabolic model of Saccharomyces cerevisiae S288C. It holds 7 reactions and 3 genes.

reaction | equation | compartment | EC | gene rule | PMID
catalase | 2 hydrogen peroxide → 2 H2O + oxygen | cytoplasm | 1.11.1.6 | CTT1 | 3536508
oxalate:CoA ligase (AMP-forming) | ATP + CoA + Oxalate ⇌ AMP + diphosphate + Oxalyl-CoA | peroxisome | 6.-.-.- | PCS60 | -
2-phosphoglycolate phosphohydrolase | H2O + 2-phosphoglycolate → phosphate + glycolate | cytoplasm | 3.1.3.18 | - | -
Glycolate:NAD+ oxidoreductase | NAD + glycolate ⇌ glyoxylate + H+ + NADH | cytoplasm | 1.1.1.26 | GOR1 | -
3-oxalomalate glyoxylate-lyase (oxaloacetate-forming) | 3-oxalomalate(3-) ⇌ glyoxylate + oxaloacetate | cytoplasm | 4.1.3.13 | - | -
seed:rxn00681 | CoA + H+ + 2-hydroxyglutarate ⇌ glyoxylate + H2O + propionyl-CoA | cytoplasm | - | - | -
malate/beta-methylmalate synthase | glyoxylate + H2O + propionyl-CoA → CoA + H+ + (2R,3S)-3-methylmalate | cytoplasm | 2.3.3.- | - | -